Cardiolipin Biosynthesis CL(11:0/14:0/14:0/a-25:0) (SMP0258347, PW260141)

Organism: Mus musculus
Category: Metabolite Pathway / Metabolic
Propagated by homology from PW185641

Summary:
Cardiolipin (CL) is an important component of the inner mitochondrial membrane where it constitutes about 20% of the total lipid composition. It is essential for the optimal function of numerous enzymes that are involved in mitochondrial energy metabolism (Wikipedia). Cardiolipin biosynthesis occurs mainly in the mitochondria, but there also exists an alternative synthesis route for CDP-diacylglycerol that takes place in the endoplasmic reticulum. This second route may supplement this pathway. All membrane-localized enzymes are coloured dark green in the image. First, dihydroxyacetone phosphate (or glycerone phosphate) from glycolysis is used by the cytosolic enzyme glycerol-3-phosphate dehydrogenase [NAD(+)] to synthesize sn-glycerol 3-phosphate. Second, the mitochondrial outer membrane enzyme glycerol-3-phosphate acyltransferase esterifies an acyl-group to the sn-1 position of sn-glycerol 3-phosphate to form 1-acyl-sn-glycerol 3-phosphate (lysophosphatidic acid or LPA). Third, the enzyme 1-acyl-sn-glycerol-3-phosphate acyltransferase converts LPA into phosphatidic acid (PA or 1,2-diacyl-sn-glycerol 3-phosphate) by esterifying an acyl-group to the sn-2 position of the glycerol backbone. PA is then transferred to the inner mitochondrial membrane to continue cardiolipin synthesis. Fourth, magnesium-dependent phosphatidate cytidylyltransferase catalyzes the conversion of PA into CDP-diacylglycerol. Fifth, CDP-diacylglycerol--glycerol-3-phosphate 3-phosphatidyltransferase synthesizes phosphatidylglycerophosphate (PGP). Sixth, phosphatidylglycerophosphatase and protein-tyrosine phosphatase dephosphorylates PGP to form phosphatidylglycerol (PG). Last, cardiolipin synthase catalyzes the synthesis of cardiolipin by transferring a phosphatidyl group from a second CDP-diacylglycerol to PG. It requires a divalent metal cation cofactor.

References:
PMID 3027100, PMID 3755721, PMID 3015943, PMID 1721057, PMID 16682971, PMID 16141072